Thiamine metabolism in Chlamydia psittaci 02DC15
Subsystem of Path2Models BMID000000142351, a genome-scale metabolic model of Chlamydia psittaci 02DC15. It holds 4 reactions and 6 genes.
The model assigns no subsystems; reactions are grouped by the KEGG pathway of their KEGG reaction, so a group may be only a fragment of its pathway. Arrows are two-way because the pipeline did not curate directions.

1. L-cysteine:[ThiI] sulfurtransferase (MNXR48815_i), EC 2.8.1.7
   L-cysteine zwitterion + [Enzyme]-cysteine ⇌ L-alanine zwitterion + [Enzyme]-S-sulfanylcysteine  (intracellular)
   Genes: CPS0B_0066 or CPS0B_0438 or CPS0B_0968

2. ATP:4-methyl-5-(2-hydroxyethyl)-thiazole 2-phosphotransferase (MNXR2946_i), EC 2.7.1.50
   H(+) + ADP + 4-methyl-5-(2-phosphonatooxyethyl)thiazole(2-) ⇌ ATP + 5-(2-hydroxyethyl)-4-methylthiazole  (intracellular)
   Genes: CPS0B_0232

3. 2-methyl-4-amino-5-hydroxymethylpyrimidine-diphosphate:4-methyl-5-(2-phosphoethyl)-thiazole 2-methyl-4-aminopyridine-5-methenyltransferase (MNXR55960_i), EC 2.5.1.3
   H(+) + 2-Methyl-4-amino-5-hydroxymethylpyrimidine diphosphate + 4-methyl-5-(2-phosphonatooxyethyl)thiazole(2-) ⇌ diphosphate(3-) + thiamine(1+) monophosphate(2-)  (intracellular)
   Genes: CPS0B_0231

4. 1-Deoxy-D-xylulose-5-phosphate pyruvate-lyase (carboxylating) (MNXR1819_i), EC 2.2.1.7
   H(+) + pyruvate + D-glyceraldehyde 3-phosphate ⇌ CO(2) + 1-deoxy-D-xylulose 5-phosphate(2-)  (intracellular)
   Genes: CPS0B_0340

Genes: CPS0B_0066, CPS0B_0438, CPS0B_0968, CPS0B_0232, CPS0B_0231, CPS0B_0340